# Nucleotide metabolism - Candidatus Phycorickettsia trachydisci
KEGG pathway ptc01232
Organism: Candidatus Phycorickettsia trachydisci (Prokaryotes > Bacteria > Alphaproteobacteria > Phycorickettsia)
Derived from the reference map by orthology, which does not show that the pathway is active here.
Class: Pathway map

Deoxyribonucleotide biosynthesis, ADP/GDP/CDP/UDP => dATP/dGTP/dCTP/dUTP (module M00053, complete in this genome):
1) ADP => dADP. dADP + Thioredoxin disulfide + H2O <=> Thioredoxin + ADP (R02017, EC 1.17.4.1). Catalysed by ribonucleoside-diphosphate reductase alpha chain: phytr_3220; ribonucleoside-diphosphate reductase beta chain: phytr_3210.
2) dADP <=> dATP. ATP + dADP <=> ADP + dATP (R01137, EC 2.7.4.6). Catalysed by nucleoside-diphosphate kinase: phytr_8820.
3) New starting compound: GDP => dGDP. dGDP + Thioredoxin disulfide + H2O <=> GDP + Thioredoxin (R02019, EC 1.17.4.1). Catalysed by ribonucleoside-diphosphate reductase alpha chain: phytr_3220; ribonucleoside-diphosphate reductase beta chain: phytr_3210.
4) dGDP <=> dGTP. ATP + dGDP <=> ADP + dGTP (R01857, EC 2.7.4.6). Catalysed by nucleoside-diphosphate kinase: phytr_8820.
5) New starting compound: CDP => dCDP. dCDP + Thioredoxin disulfide + H2O <=> Thioredoxin + CDP (R02024, EC 1.17.4.1). Catalysed by ribonucleoside-diphosphate reductase alpha chain: phytr_3220; ribonucleoside-diphosphate reductase beta chain: phytr_3210.
6) dCDP <=> dCTP. ATP + dCDP <=> ADP + dCTP (R02326, EC 2.7.4.6). Catalysed by nucleoside-diphosphate kinase: phytr_8820.
7) New starting compound: UDP <=> dUDP. dUDP + Thioredoxin disulfide + H2O <=> Thioredoxin + UDP (R02018, EC 1.17.4.1). Catalysed by ribonucleoside-diphosphate reductase alpha chain: phytr_3220; ribonucleoside-diphosphate reductase beta chain: phytr_3210.
8) dUDP <=> dUTP. ATP + dUDP <=> ADP + dUTP (R02331, EC 2.7.4.6). Catalysed by nucleoside-diphosphate kinase: phytr_8820.

Pyrimidine deoxyribonucleotide biosynthesis, UDP => dTTP (module M00938, complete in this genome):
1) UDP <=> dUDP. Reaction R02018 (phytr_3220, phytr_3210), as in step 7 of module M00053.
2) dUDP <=> dUTP. Reaction R02331 (phytr_8820), as in step 8 of module M00053.
3) dUTP => dUMP. dUTP + H2O <=> dUMP + Diphosphate (R02100, EC 3.6.1.23). Catalysed by dUTP diphosphatase: phytr_860.
4) dUMP => dTMP. 5,10-Methylenetetrahydrofolate + dUMP + NADPH + H+ <=> Tetrahydrofolate + dTMP + NADP+ (R06613, EC 2.1.1.148). Catalysed by thymidylate synthase (FAD): phytr_6610.
5) dTMP => dTDP. ATP + dTMP <=> ADP + dTDP (R02094, EC 2.7.4.9). Catalysed by dTMP kinase: phytr_6830.
6) dTDP <=> dTTP. ATP + dTDP <=> ADP + dTTP (R02093, EC 2.7.4.6). Catalysed by nucleoside-diphosphate kinase: phytr_8820.

Pyrimidine ribonucleotide biosynthesis, UMP => UDP/UTP,CDP/CTP (module M00052, complete in this genome):
1) UMP <=> UDP. ATP + UMP <=> ADP + UDP (R00158, EC 2.7.4.22). Catalysed by uridylate kinase: phytr_1250.
2) UDP <=> UTP. ATP + UDP <=> ADP + UTP (R00156, EC 2.7.4.6). Catalysed by nucleoside-diphosphate kinase: phytr_8820.
3) UTP => CTP. ATP + UTP + Ammonia <=> ADP + Orthophosphate + CTP (R00571, EC 6.3.4.2). Catalysed by CTP synthase: phytr_12220. Alternatively: ATP + UTP + L-Glutamine + H2O <=> ADP + Orthophosphate + CTP + L-Glutamate (R00573, EC 6.3.4.2). Catalysed by CTP synthase: phytr_12220.
4) CTP <=> CDP. ATP + CDP <=> ADP + CTP (R00570, EC 2.7.4.6). Catalysed by nucleoside-diphosphate kinase: phytr_8820.

Adenine ribonucleotide biosynthesis, IMP => ADP,ATP (module M00049, partly present):
1) IMP => N6-(1,2-Dicarboxyethyl)-AMP. Reaction R01135. No gene is listed for this step.
2) N6-(1,2-Dicarboxyethyl)-AMP => AMP. Reaction R01083. No gene is listed for this step.
3) AMP <=> ADP. ATP + AMP <=> 2 ADP (R00127, EC 2.7.4.3). Catalysed by adenylate kinase: phytr_7770.
4) ADP <=> ATP. ATP + NDP <=> ADP + Nucleoside triphosphate (R00331, EC 2.7.4.6). Catalysed by nucleoside-diphosphate kinase: phytr_8820.

Guanine ribonucleotide biosynthesis, IMP => GDP,GTP (module M00050, partly present):
1) IMP => Xanthosine 5'-phosphate. Reaction R01130. No gene is listed for this step.
2) Xanthosine 5'-phosphate => GMP. Reaction R01230 or R01231. No gene is listed for this step.
3) GMP <=> GDP. ATP + GMP <=> ADP + GDP (R00332, EC 2.7.4.8). Catalysed by guanylate kinase: phytr_380.
4) GDP <=> GTP. ATP + GDP <=> ADP + GTP (R00330, EC 2.7.4.6). Catalysed by nucleoside-diphosphate kinase: phytr_8820.

Further reactions:
dGTP => Deoxyguanosine. dGTP + H2O <=> Deoxyguanosine + Triphosphate (R01856, EC 3.1.5.1). Catalysed by dGTPase: phytr_1000.
dGMP <=> dGDP. ATP + dGMP <=> ADP + dGDP (R02090, EC 2.7.4.8). Catalysed by guanylate kinase: phytr_380.
dUMP => dUDP. ATP + dUMP <=> ADP + dUDP (R02098, EC 2.7.4.9). Catalysed by dTMP kinase: phytr_6830.
dCTP => dUTP. dCTP + H2O <=> dUTP + Ammonia (R02325, EC 3.5.4.13). Catalysed by dCTP deaminase: phytr_1060.
dTTP => dTMP. dTTP + H2O <=> dTMP + Diphosphate (R11323, EC 3.6.1.-). Catalysed by nucleoside triphosphate pyrophosphatase: phytr_11740.
ATP => dATP. ATP + Formate <=> dATP + CO2 + H2O (R11634, EC 1.1.98.6). Catalysed by ribonucleoside-triphosphate reductase (formate): phytr_8650.
GTP => dGTP. GTP + Formate <=> dGTP + CO2 + H2O (R11633, EC 1.1.98.6). Catalysed by ribonucleoside-triphosphate reductase (formate): phytr_8650.
UTP => UMP. UTP + H2O <=> UMP + Diphosphate (R00662, EC 3.6.1.-). Catalysed by nucleoside triphosphate pyrophosphatase: phytr_11740.
UTP => dUTP. UTP + Formate <=> dUTP + CO2 + H2O (R11635, EC 1.1.98.6). Catalysed by ribonucleoside-triphosphate reductase (formate): phytr_8650.
CTP => CMP. CTP + H2O <=> CMP + Diphosphate (R00515, EC 3.6.1.-). Catalysed by nucleoside triphosphate pyrophosphatase: phytr_11740.
CTP => dCTP. CTP + Formate <=> dCTP + CO2 + H2O (R11636, EC 1.1.98.6). Catalysed by ribonucleoside-triphosphate reductase (formate): phytr_8650.
XTP => Xanthosine 5'-phosphate. XTP + H2O <=> Xanthosine 5'-phosphate + Diphosphate (R02720, EC 3.6.1.66). Catalysed by XTP/dITP diphosphohydrolase: phytr_6060.
dIDP <=> dITP. ATP + dIDP <=> ADP + dITP (R03530, EC 2.7.4.6). Catalysed by nucleoside-diphosphate kinase: phytr_8820.
dITP => 2'-Deoxyinosine 5'-phosphate. dITP + H2O <=> 2'-Deoxyinosine 5'-phosphate + Diphosphate (R03531, EC 3.6.1.66). Catalysed by XTP/dITP diphosphohydrolase: phytr_6060.
IDP <=> ITP. ATP + IDP <=> ADP + ITP (R00722, EC 2.7.4.6). Catalysed by nucleoside-diphosphate kinase: phytr_8820.
dAMP <=> dADP. ATP + dAMP <=> ADP + dADP (R01547, EC 2.7.4.3). Catalysed by adenylate kinase: phytr_7770.

Modules complete in this genome:
Pyrimidine ribonucleotide biosynthesis, UMP => UDP/UTP,CDP/CTP (M00052)
Deoxyribonucleotide biosynthesis, ADP/GDP/CDP/UDP => dATP/dGTP/dCTP/dUTP (M00053)
Pyrimidine deoxyribonucleotide biosynthesis, UDP => dTTP (M00938)
